Reduced_model_CF_ZeLa_P8_Bio146 (LewisLabUCSD/iCHO3K): PROPANOATE METABOLISM
Organism: an organism or community that the file does not name
9 reactions and 17 genes.

- nicotinamide adenine dinucleotide + 3-hydroxypropanoate -> proton + nicotinamide adenine dinucleotide - reduced + malonate semialdehyde in the mitochondrion. 3-hydroxypropionate dehydrogenase (EC 1.1.1.59), no gene assigned.
- coenzyme a + nicotinamide adenine dinucleotide + malonate semialdehyde -> acetyl-coa + nicotinamide adenine dinucleotide - reduced + co2 in the mitochondrion. methylmalonate-semialdehyde dehydrogenase (malonic semialdehyde), mitochondrial (EC 1.2.1, 1.2.1.18, 1.2.1.27), encoded by Aldh6a1.
- nicotinamide adenine dinucleotide + 2 hydroxybutyrate c4h7o3 <-> proton + nicotinamide adenine dinucleotide - reduced + 2-oxobutanoate in the cytosol. 2-Hydroxybutyrate:NAD+ oxidoreductase (EC 1.1.1.27), encoded by Ldha or Ldhb or Uevld or Ldhd or LOC100770821 or LOC100751672.
- atp c10h12n5o13p3 + coenzyme a + acetoacetate -> amp c10h12n5o7p + diphosphate + acetoacetyl-coa in the cytosol. Acetoacetyl-CoA:acetate CoA-transferase (EC 6.2.1.16), encoded by Aacs.
- atp c10h12n5o13p3 + coenzyme a + propionate (n-c3:0) -> phosphate + adp c10h12n5o10p2 + propanoyl-coa in the cytosol. acetate-CoA ligase (ADP-forming) (EC 6.2.1.13), encoded by Acss2.
- atp c10h12n5o13p3 + coenzyme a + propionate (n-c3:0) -> amp c10h12n5o7p + diphosphate + propanoyl-coa in the cytosol. acetyl-CoA synthase (propionate) (EC 6.2.1.17), encoded by Aacs or Acss2.
- proton + acetoacetate -> co2 + Acetone in the mitochondrion. Acetoacetate decarboxylation (irreversible), mitochondrial (EC 4.1.1.4), no gene assigned.
- coenzyme a + nicotinamide adenine dinucleotide + 2-oxobutanoate <-> nicotinamide adenine dinucleotide - reduced + co2 + propanoyl-coa in the mitochondrion. EC:1.2.7.2, encoded by Bckdha and Bckdhb and Dld and LOC100759869.
- flavin adenine dinucleotide oxidized + propanoyl-coa -> flavin adenine dinucleotide reduced + acryloyl-coa(4-) in the mitochondrion. Propanoyl-CoA:FAD 2,3-oxidoreductase, mitochondrial (EC 1.3.8.7), encoded by Acad8 or Acad9 or Acads or Acadsb.